Cardiolipin Biosynthesis CL(13:0/14:0/a-15:0/i-24:0) (SMP0303694)

Organism: Mus musculus
Category: Metabolite Pathway / Metabolic

Description
Cardiolipin (CL) is an important component of the inner mitochondrial membrane where it constitutes about 20% of the total lipid composition. It is essential for the optimal function of numerous enzymes that are involved in mitochondrial energy metabolism (Wikipedia). Cardiolipin biosynthesis occurs mainly in the mitochondria, but there also exists an alternative synthesis route for CDP-diacylglycerol that takes place in the endoplasmic reticulum. This second route may supplement this pathway. All membrane-localized enzymes are coloured dark green in the image. First, dihydroxyacetone phosphate (or glycerone phosphate) from glycolysis is used by the cytosolic enzyme glycerol-3-phosphate dehydrogenase [NAD(+)] to synthesize sn-glycerol 3-phosphate. Second, the mitochondrial outer membrane enzyme glycerol-3-phosphate acyltransferase esterifies an acyl-group to the sn-1 position of sn-glycerol 3-phosphate to form 1-acyl-sn-glycerol 3-phosphate (lysophosphatidic acid or LPA). Third, the enzyme 1-acyl-sn-glycerol-3-phosphate acyltransferase converts LPA into phosphatidic acid (PA or 1,2-diacyl-sn-glycerol 3-phosphate) by esterifying an acyl-group to the sn-2 position of the glycerol backbone. PA is then transferred to the inner mitochondrial membrane to continue cardiolipin synthesis. Fourth, magnesium-dependent phosphatidate cytidylyltransferase catalyzes the conversion of PA into CDP-diacylglycerol. Fifth, CDP-diacylglycerol--glycerol-3-phosphate 3-phosphatidyltransferase synthesizes phosphatidylglycerophosphate (PGP). Sixth, phosphatidylglycerophosphatase and protein-tyrosine phosphatase dephosphorylates PGP to form phosphatidylglycerol (PG). Last, cardiolipin synthase catalyzes the synthesis of cardiolipin by transferring a phosphatidyl group from a second CDP-diacylglycerol to PG. It requires a divalent metal cation cofactor.

Reactions among these elements
1. Dihydroxyacetone phosphate + NADH => Glycerol 3-phosphate + NAD; enzyme: Glycerol-3-phosphate dehydrogenase [NAD(+)], cytoplasmic (Gpd1)

Proteins
Glycerol-3-phosphate dehydrogenase [NAD(+)], cytoplasmic (Gpd1, P13707); Glycerol-3-phosphate dehydrogenase [NAD(+)], cytoplasmic (Gpd1, Q5DTS5); 1-Acyl-sn-glycerol-3-phosphate acyltransferase epsilon (Agpat5, Q9D1E8); 1-acyl-sn-glycerol-3-phosphate acyltransferase epsilon (Agpat5, Q8CGN6); Phosphatidate cytidylyltransferase 2 (Cds2, Q99L43); Phosphatidate cytidylyltransferase 2 (Cds2, Q6NSU1); CDP-diacylglycerol--glycerol-3-phosphate 3-phosphatidyltransferase, mitochondrial (Pgs1, Q8BHF7); CDP-diacylglycerol--glycerol-3-phosphate 3-phosphatidyltransferase, mitochondrial (Pgs1, Q8R4R7); Phosphatidylglycerophosphatase and protein-tyrosine phosphatase 1 (Ptpmt1, Q66GT5); Phosphatidylglycerophosphatase and protein-tyrosine phosphatase 1 (Ptpmt1, Q9D622); Glycerol-3-phosphate acyltransferase; Cardiolipin synthase

Genes in the diagram
Gpam, Crls1

Metabolites
CDP-DG(a-15:0/i-24:0); Coenzyme A; Cytidine monophosphate; Cytidine triphosphate; Dihydroxyacetone phosphate; Glycerol 3-phosphate; Hydrogen Ion; NAD; NADH; PG(16:0/16:0); Phosphate; Pyrophosphate; Tetradecanoyl-CoA ; Tridecanoyl-CoA; Water

References
PMID 3027100, PMID 3755721, PMID 3015943, PMID 1721057, PMID 16682971, PMID 16141072